D-Glutamine and D-glutamate metabolism in Clostridiales bacterium CIM:MAG 701 (metagenomic species pangenome msp_0461)
Subsystem of Gut microbiome atlas model msp_0461, a genome-scale metabolic model of Clostridiales bacterium CIM:MAG 701 (metagenomic species pangenome msp_0461). It holds 3 reactions.
The model file names no subsystems; reactions are grouped by the subsystem or pathway that their identifiers have in BiGG, VMH, KEGG or MetaCyc, so a group may be only a fragment of its pathway.

1. L-Glutamate racemase (rxn00193), EC 5.1.1.3
   L-Glutamate <=> D-Glutamate  (cytosol)

2. UDP-N-acetylmuramoyl-L-alanine:D-glutamate ligase(ADP-forming) (rxn02008), EC 6.3.2.9
   ATP + D-Glutamate + UDP-N-acetylmuramoyl-L-alanine => ADP + Phosphate + H+ + UDP-N-acetylmuramoyl-L-alanyl-D-glutamate  (cytosol)

3. UDP-N-acetylmuramate:L-alanine ligase (ADP-forming) (rxn02286), EC 6.3.2.8
   ATP + L-Alanine + UDP-MurNAc => ADP + Phosphate + H+ + UDP-N-acetylmuramoyl-L-alanine  (cytosol)